Listeria_monocytogenes_4b_F2365 (opencobra/cobratoolbox): Phenylalanine metabolism
Organism: Listeria monocytogenes ATCC 19115
11 reactions and 13 genes.

1. 3-deoxy-D-arabino-heptulosonate 7-phosphate synthetase (DDPA), EC 2.5.1.54
   H2O + Phosphoenolpyruvate + D-Erythrose 4-phosphate => phosphate + 2-Dehydro-3-deoxy-D-arabino-heptonate 7-phosphate  (cytosol)
   Genes: 265669.14.peg.1610

2. 3-dehydroquinate synthase (DHQS), EC 4.2.3.4
   2-Dehydro-3-deoxy-D-arabino-heptonate 7-phosphate => phosphate + 3-Dehydroquinate  (cytosol)
   Genes: 265669.14.peg.1941

3. 3-dehydroquinate dehydratase, irreversible (DHQTi), EC 4.2.1.10
   3-Dehydroquinate => H2O + 3-Dehydroshikimate  (cytosol)
   Genes: 265669.14.peg.517

4. shikimate dehydrogenase (SHK3Dr), EC 1.1.1.25, 1.1.1.282
   H+ + NADPH + 3-Dehydroshikimate <=> NADP+ + Shikimate  (cytosol)
   Genes: (265669.14.peg.2258 or 265669.14.peg.516) or 265669.14.peg.1501

5. shikimate kinase (SHKK), EC 2.7.1.71
   ATP + Shikimate => H+ + ADP + Shikimate 5-phosphate  (cytosol)
   Genes: 265669.14.peg.1761

6. 3-phosphoshikimate 1-carboxyvinyltransferase (PSCVT), EC 2.5.1.19
   Phosphoenolpyruvate + Shikimate 5-phosphate <=> phosphate + 5-O-(1-Carboxyvinyl)-3-phosphoshikimate  (cytosol)
   Genes: 265669.14.peg.1937

7. chorismate synthase (CHORS), EC 4.2.3.5
   5-O-(1-Carboxyvinyl)-3-phosphoshikimate => phosphate + chorismate  (cytosol)
   Genes: 265669.14.peg.1942

8. chorismate mutase (CHORM), EC 5.4.99.5
   chorismate => Prephenate  (cytosol)
   Genes: 265669.14.peg.1610 or 265669.14.peg.1940

9. L-arogenate:2-oxoglutarate aminotransferase (LARGNAT)
   Oxaloacetate + L-Arogenate <=> L-aspartate(1-) + Prephenate  (cytosol)
   Genes: 265669.14.peg.1939 or 265669.14.peg.2331

10. prephenate dehydratase (PPNDH), EC 4.2.1.51, 4.2.1.91
   H+ + Prephenate => H2O + CO2 + keto-phenylpyruvate  (cytosol)
   Genes: 265669.14.peg.1547

11. phenylalanine transaminase (PHETA1), EC 2.6.1.1, 2.6.1.5, 2.6.1.57
   2-Oxoglutarate + L-phenylalanine <=> L-glutamate(1-) + keto-phenylpyruvate  (cytosol)
   Genes: 265669.14.peg.1939 and (265669.14.peg.2331 or 265669.14.peg.1939)

Genes: 265669.14.peg.1610, 265669.14.peg.1940, 265669.14.peg.1942, 265669.14.peg.1941, 265669.14.peg.517, 265669.14.peg.1939, 265669.14.peg.2331, 265669.14.peg.1547, 265669.14.peg.1937, 265669.14.peg.2258, 265669.14.peg.516, 265669.14.peg.1501, 265669.14.peg.1761